One subsystem of Generated from BioCyc Pathway/Genome Database (SMRUCC/GCModeller), a genome-scale metabolic model of an organism or community that the file does not name: 4 reactions and 2 genes.

1. Deoxyadenosine aminohydrolase, EC 3.5.4.4
   H+ + H2O + 2'-deoxyadenosine → ammonium + 2'-deoxyinosine  (CCO-CYTOSOL)
   Genes: XC_0304

2. Deoxyinosine:orthophosphate ribosyltransferase, EC 2.4.2.1
   2'-deoxyinosine + phosphate ⇌ hypoxanthine + 2-deoxy-alpha-D-ribose 1-phosphate  (CCO-CYTOSOL)
   Genes: XC_2956

3. Deoxyguanosine:orthophosphate ribosyltransferase, EC 2.4.2.1
   2'-deoxyguanosine + phosphate ⇌ guanine + 2-deoxy-alpha-D-ribose 1-phosphate  (CCO-CYTOSOL)
   Genes: XC_2956

4. Deoxyadenosine:orthophosphate ribosyltransferase, EC 2.4.2.1
   2'-deoxyadenosine + phosphate → adenine + 2-deoxy-alpha-D-ribose 1-phosphate  (CCO-CYTOSOL)
   Genes: XC_2956

Subsystem: purine deoxyribonucleosides degradation I